AGORA2 Obesumbacterium proteus ATCC 12841: Glycine, serine, alanine, and threonine metabolism
Organism: Obesumbacterium proteus ATCC 12841
21 reactions and 24 genes.
Reactions are grouped by the subsystem they have in other AGORA2 strains.

- ammonioacetone + H2O + O2 → Hydrogen peroxide + methylglyoxal + Ammonium in the cytoplasm. Aminoacetone:Oxygen Oxidoreductase (Deaminating) (Flavin-Containing) (EC 1.4.3.21, 1.4.3.4, 1.4.3.6), encoded by M993_RS04710.
- L-aspartate + ATP → 4-Phospho-L-aspartate + ADP in the cytoplasm. aspartate kinase, irreversible, encoded by M993_RS12090 or M993_RS04050 or M993_RS06860.
- L-Aspartate 4-semialdehyde + NADP+ + phosphate ⇌ 4-Phospho-L-aspartate + H+ + NADPH in the cytoplasm. aspartate-semialdehyde dehydrogenase (EC 1.2.1.11), encoded by M993_RS06390.
- H+ + 3-hydroxypyruvate + NADH ⇌ D-glycerate + NAD+ in the cytoplasm. glycerate dehydrogenase (EC 1.1.1.29), encoded by M993_RS01270.
- H+ + 3-hydroxypyruvate + NADPH ⇌ D-glycerate + NADP+ in the cytoplasm. Glycerate dehydrogenase (NADP) (EC 1.1.1.79, 1.1.1.81), encoded by M993_RS01270.
- L-homoserine + NAD+ ⇌ L-Aspartate 4-semialdehyde + H+ + NADH in the cytoplasm. homoserine dehydrogenase (NADH) (EC 1.1.1.3), encoded by M993_RS04050 or M993_RS06860.
- L-homoserine + NADP+ ⇌ L-Aspartate 4-semialdehyde + H+ + NADPH in the cytoplasm. homoserine dehydrogenase (NADPH) (EC 1.1.1.3), encoded by M993_RS06860 or M993_RS04050.
- ATP + L-homoserine → ADP + H+ + O-phosphonato-L-homoserine(2-) in the cytoplasm. homoserine kinase (EC 2.7.1.39), encoded by M993_RS04045.
- H2O + O-phosphonato-L-homoserine(2-) → phosphate + L-threonine in the cytoplasm. Threonine Synthase (EC 4.2.3.1), encoded by M993_RS04040.
- L-threonine → Acetaldehyde + Glycine in the cytoplasm. Threonine aldolase, encoded by M993_RS21595.
- Glycine + H+ + Lipoylprotein → S-Aminomethyldihydrolipoylprotein + CO2 in the cytoplasm. glycine-cleavage complex (EC 1.4.4.2), encoded by M993_RS08850.
- S-Aminomethyldihydrolipoylprotein + 5,6,7,8-Tetrahydrofolate → Dihydrolipolprotein + 5,10-Methylenetetrahydrofolate + Ammonium in the cytoplasm. glycine cleavage complex (EC 2.1.2.10), encoded by M993_RS08855 and M993_RS08860.
- Dihydrolipolprotein + NAD+ → H+ + Lipoylprotein + NADH in the cytoplasm. glycine-cleavage complex (EC 1.8.1.4), encoded by M993_RS13950 or (M993_RS08855 and M993_RS08850) or (M993_RS08855 and unknown genes.
- L-serine + 5,6,7,8-Tetrahydrofolate ⇌ Glycine + H2O + 5,10-Methylenetetrahydrofolate in the cytoplasm. Glycine Hydroxymethyltransferase, Reversible (EC 2.1.2.1), encoded by M993_RS08220.
- Acetyl-CoA + Glycine → L-2-amino-3-oxobutanoic acid + CoA in the cytoplasm. glycine C-acetyltransferase irreversible, encoded by M993_RS13730.
- NAD+ + L-threonine → L-2-amino-3-oxobutanoic acid + H+ + NADH in the cytoplasm. L-threonine dehydrogenase (EC 1.1.1.103), encoded by M993_RS13735.
- L-threonine → 2-Oxobutanoate + Ammonium in the cytoplasm. L-Threonine Deaminase (EC 4.3.1.19), encoded by M993_RS06745 or M993_RS12895.
- 3-Phospho-D-glycerate + NAD+ ⇌ 3-phosphonatooxypyruvate(3-) + H+ + NADH in the cytoplasm. 3-Phospho-D-glycerateNAD+ 2-oxidoreductase (EC 1.1.1.95), encoded by M993_RS08900 or M993_RS07230.
- 3-phosphonatooxypyruvate(3-) + L-glutamate → 2-Oxoglutarate + O-Phospho-L-serine in the cytoplasm. Phosphoserine Transaminase (EC 2.6.1.52), encoded by M993_RS21755.
- H2O + O-Phospho-L-serine → phosphate + L-serine in the cytoplasm. Phosphoserine Phosphatase (L-Serine) (EC 3.1.3.3), encoded by M993_RS07025 or M993_RS04190.
- D-serine → Ammonium + Pyruvate in the cytoplasm. d_Serine deaminase (EC 4.3.1.18), encoded by M993_RS06310.

Genes: M993_RS04710, M993_RS06390, M993_RS12090, M993_RS04050, M993_RS06860, M993_RS08850, M993_RS08855, M993_RS08860, M993_RS13950, M993_RS08220, M993_RS13730, M993_RS01270, M993_RS04045, M993_RS08900, M993_RS07230, M993_RS21755, M993_RS07025, M993_RS04190, M993_RS06310, M993_RS21595, M993_RS13735, M993_RS06745, M993_RS12895, M993_RS04040